Glycolysis / Gluconeogenesis in an organism or community that the file does not name
Subsystem of SRR9275264.asm1 (Gibbons-Lab/2021_microbiome_course_data), a genome-scale metabolic model of an organism or community that the file does not name. It holds 24 reactions and 26 genes.
The model file names no subsystems; reactions are grouped by the subsystem or pathway that their identifiers have in BiGG, VMH, KEGG or MetaCyc, so a group may be only a fragment of its pathway.

- Ethanol + NADP+ <-> Acetaldehyde + H+ + NADPH in the cytosol. Alcohol dehydrogenase (ethanol, NADP) (EC 1.1.1.1, 1.1.1.184, 1.1.1.2, 1.1.1.21, 1.1.1.71), encoded by k141_37_130 or k141_51_160 or k141_8_52.
- D-Glycerate 2-phosphate <-> H2O + Phosphoenolpyruvate in the cytosol. Enolase (EC 4.2.1.11), encoded by k141_37_65.
- ADP + H+ + Phosphoenolpyruvate -> ATP + Pyruvate in the cytosol. Pyruvate kinase (EC 2.7.1.40), encoded by k141_37_31.
- L-Lactate + NAD+ <-> H+ + NADH + Pyruvate in the cytosol. L-lactate dehydrogenase (EC 1.1.1.27), encoded by k141_29_75 or k141_51_144 or (k141_29_75 and k141_51_144).
- CoA + NAD+ + Pyruvate -> Acetyl-CoA + CO2 + NADH in the cytosol. Pyruvate dehydrogenase (EC 1.2.1.51, 1.2.4.1, 1.8.1.4, 2.3.1.12), encoded by k141_37_116.
- D-Fructose 1,6-bisphosphate <-> Dihydroxyacetone phosphate + Glyceraldehyde 3-phosphate in the cytosol. Fructose-bisphosphate aldolase (EC 4.1.2.13), encoded by k141_32_5.
- Dihydroxyacetone phosphate <-> Glyceraldehyde 3-phosphate in the cytosol. Triose-phosphate isomerase (EC 5.3.1.1), encoded by k141_29_72 or k141_29_73.
- Glyceraldehyde 3-phosphate + NAD+ + Phosphate <-> 3-Phospho-D-glyceroyl phosphate + H+ + NADH in the cytosol. Glyceraldehyde-3-phosphate dehydrogenase (EC 1.2.1.12, 1.2.1.59), encoded by k141_51_87.
- 3-Phospho-D-glyceroyl phosphate + H+ + NADPH -> Glyceraldehyde 3-phosphate + NADP+ + Phosphate in the cytosol. Glyceraldehyde-3-phosphate dehydrogenase (NAD(P)+) (phosphorylating) (EC 1.2.1.13, 1.2.1.59), encoded by k141_51_87.
- 3-Phospho-D-glycerate + ATP <-> 3-Phospho-D-glyceroyl phosphate + ADP in the cytosol. Phosphoglycerate kinase (EC 2.7.2.3), encoded by k141_29_72.
- D-Fructose 1,6-bisphosphate + H2O -> D-Fructose 6-phosphate + Phosphate in the cytosol. Fructose-bisphosphatase (EC 3.1.3.11), encoded by k141_22_15 or k141_3_21.
- Beta D glucose 6 phosphate <-> D-Fructose 6-phosphate in the cytosol. Glucose 6 phosphate isomerase (EC 5.3.1.9), encoded by k141_17_33.
- D-Glucose 6-phosphate <-> D-Fructose 6-phosphate in the cytosol. Glucose-6-phosphate isomerase (EC 5.3.1.9), encoded by k141_17_33.
- Alpha-D-glucose 6 phosphate <-> D-Fructose 6-phosphate in the cytosol. Glucose-6-phosphateisomerase,glycosome, encoded by k141_17_33.
- D-Glucose 1-phosphate + H2O -> D-Glucose + Phosphate in the cytosol. Glucose-1-phosphatase (EC 3.1.3.10), encoded by k141_37_82 or k141_3_21.
- ATP + D-Glucose -> ADP + D-Glucose 6-phosphate + H+ in the cytosol. Hexokinase (D-glucose:ATP) (EC 2.7.1.1, 2.7.1.2), encoded by k141_18_83 or k141_8_42.
- D-Glucose 6-phosphate + H2O -> D-Glucose + Phosphate in the cytosol. Glucose-6-phosphate phosphatase (EC 3.1.3.58, 3.1.3.9), encoded by k141_18_83 or k141_37_82.
- D-Glucose 1-phosphate + H2O -> D-Glucose + Phosphate in the periplasm. Glucose-1-phosphatase (EC 3.1.3.10), encoded by k141_32_25.
- Dihydrolipolprotein H2S2X + NAD+ -> H+ + Lipoylprotein S2X + NADH in the cytosol. Glycine-cleavage complex (EC 1.8.1.4), encoded by k141_37_116 or (k141_20_52 and k141_25_27).
- ATP + D-Glucose 1-phosphate + H+ -> ADPglucose + Diphosphate in the cytosol. Glucose-1-phosphate adenylyltransferase (EC 2.7.7.27), encoded by k141_40_69.
- ATP + Alpha D-glucose -> ADP + Alpha-D-glucose 6 phosphate + H+ in the cytosol. Glucokinase/hexokinase (glc-A), encoded by k141_8_42.
- D-Glycerate 2-phosphate <-> 3-Phospho-D-glycerate in the cytosol. Phosphoglycerate mutase (EC 5.4.2.1, 5.4.2.11, 5.4.2.12), encoded by k141_40_50 or k141_8_7.
- Glycogen C6H10O5 -> Branching glycogen in the cytosol. 1,4-alpha-glucan branching enzyme (glycogen -> bglycogen) (EC 2.4.1.18), encoded by k141_37_43.
- Branching glycogen -> Glycogen C6H10O5 in the cytosol. Glycogen debranching enzyme (bglycogen -> glycogen) (EC 2.4.1.18), encoded by k141_37_25.